One subsystem of AGORA2 Salmonella enterica subsp enterica serovar Typhi str CR0044, a genome-scale metabolic model of Salmonella enterica subsp enterica serovar Typhi str CR0044, version 2.01: 24 reactions and 25 genes.

reaction | equation | compartment | EC | gene rule | PMID
Amylomaltase (maltotriose) | Maltose + maltotriose => D-glucose + Maltotetraose | cytosol | 2.4.1.25 | Y3Y_RS0104100 | -
beta-glucosidase (methyl-alpha-D-glucoside) | H2O + alpha-Methyl-D-glucoside <=> D-glucose + methanol | cytosol | 3.2.1.21 | WP_000871556.1 | -
beta-glucosidase | H2O + beta-Methylglucoside <=> D-glucose + methanol | cytosol | 3.2.1.21 | WP_000871556.1 | -
Sucrose:sucrose 1F-beta-D-fructosyltransferase | 2 Sucrose <=> 1F-beta-D-Fructosylsucrose + D-glucose | cytosol | - | WP_000191411.1 or Y3Y_RS0103955 | -
Amylomaltase (maltotetraose) | Maltose + Maltotetraose => D-glucose + maltopentaose | cytosol | 2.4.1.25 | Y3Y_RS0104100 | -
Amylomaltase (maltopentaose) | Maltose + maltopentaose => D-glucose + Maltohexaose | cytosol | 2.4.1.25 | Y3Y_RS0104100 | -
Amylomaltase (maltohexaose) | Maltose + Maltohexaose => D-glucose + maltoheptaose | cytosol | 2.4.1.25 | Y3Y_RS0104100 | -
Maltodextrin phosphorylase (maltoheptaose) | maltoheptaose + phosphate <=> D-Glucose 1-phosphate + Maltohexaose | cytosol | 2.4.1.1 | WP_000082255.1 or Y3Y_RS0104105 | -
3 phospho D glyceroyl phosphate alpha D glucose 1 phosphate 6 phosphotransferase | 3-Phospho-D-glyceroyl phosphate + D-Glucose 1-phosphate => 3-Phospho-D-glycerate + Alpha-D-Glucose 1,6-bisphosphate | cytosol | - | Y3Y_RS0108845 | -
Glucose-1-phosphate cytidylyltransferase (EC 2.7.7.33) | CTP + D-Glucose 1-phosphate + H+ <=> CDPglucose + Diphosphate | cytosol | 2.7.7.33 | WP_000648783.1 or Y3Y_RS0109720 | -
D Glucose 1 phosphate D glucose 1 phosphate 6 phosphotransferase irreversible | 2 D-Glucose 1-phosphate + H+ => Alpha-D-Glucose 1,6-bisphosphate + D-glucose | cytosol | - | WP_000037582.1 | -
Maltodextrin phosphorylase (maltopentaose) | maltopentaose + phosphate <=> D-Glucose 1-phosphate + Maltotetraose | cytosol | 2.4.1.1 | Y3Y_RS0104105 or WP_000082255.1 | -
Maltodextrin phosphorylase (maltohexaose) | Maltohexaose + phosphate <=> D-Glucose 1-phosphate + maltopentaose | cytosol | 2.4.1.1 | WP_000082255.1 or Y3Y_RS0104105 | -
1,4-beta-D-Glucan glucohydrolase | cellobiose + H2O => 2 D-glucose | cytosol | 3.2.1.21 | WP_000871556.1 | -
beta-glucoside kinase, cellobiose kinase | ATP + cellobiose => 6-Phospho-beta-D-glucosyl-(1,4)-D-glucose + ADP + H+ | cytosol | - | WP_001257320.1 or Y3Y_RS0104685 | -
glycogen synthase (ADPGlc) | ADP alpha-D-glucoside(2-) => ADP + Glycogen + H+ | cytosol | 2.4.1.21 | Y3Y_RS0104140 | -
glycogen phosphorylase | Glycogen + phosphate => D-Glucose 1-phosphate | cytosol | - | (WP_000082255.1 or Y3Y_RS0104105) or (WP_000993423.1 or Y3Y_RS0104135) | -
Alpha-Glucosidase | H2O + Maltose => 2 D-glucose | cytosol | 3.2.1.20 | WP_001087029.1 or (Y3Y_RS0106880 or WP_071526480.1) | -
maltose-6-phosphate hydrolase | H2O + Maltose 6-phosphate => D-Glucose 6-phosphate + D-glucose | cytosol | 3.2.1.122 | - | -
alpha,alpha-trehalose-phosphate synthase (UDP-forming) | D-Glucose 6-phosphate + UDPglucose => H+ + alpha,alpha-Trehalose 6-phosphate + UDP | cytosol | 2.4.1.15 | Y3Y_RS0101310 | -
trehalose-6-phosphate hydrolase | H2O + alpha,alpha-Trehalose 6-phosphate => D-Glucose 6-phosphate + D-glucose | cytosol | 3.2.1.93 | Y3Y_RS0123825 | -
trehalose-phosphatase | H2O + alpha,alpha-Trehalose 6-phosphate => phosphate + Trehalose | cytosol | 3.1.3.12 | Y3Y_RS0101315 | -
Alpha, Alpha-Trehalase | H2O + Trehalose => 2 D-glucose | cytosol | 3.2.1.28 | WP_000934251.1 or Y3Y_RS0101895 | -
maltose O-acetyltransferase | Acetyl-CoA + Maltose <=> Acetyl-maltose + CoA | cytosol | 2.3.1.79 | Y3Y_RS0108430 or WP_001278793.1 | -

Subsystem: Starch and sucrose metabolism